821.4637 (emmamglass/ProbioticsAndWomensHealth): Primary bile acid biosynthesis
Organism: Phocaeicola vulgatus
4 reactions and 2 genes.
The model file names no subsystems; reactions are grouped by the subsystem or pathway that their identifiers have in BiGG, VMH, KEGG or MetaCyc, so a group may be only a fragment of its pathway.
Identifiers like mmed:Mame_02196 are KEGG genes, often of other species, which seem to stand in for this genome's matching genes.

reaction | equation | compartment | EC | gene rule | PMID
Glycochenodeoxycholate amidohydrolase | Glycochenodeoxycholate + H2O ⇌ Chenodiol + Glycine | cytosol | 3.5.1.24 | mmed:Mame_02196 or bvu:BVU_2699 | -
Glycocholate amidohydrolase | Glycocholate + H2O ⇌ Cholate + Glycine | cytosol | 3.5.1.24 | mmed:Mame_02196 or bvu:BVU_2699 | -
Taurocholate amidohydrolase | Taurocholate + H2O ⇌ Taurine + Cholate | cytosol | 3.5.1.24 | mmed:Mame_02196 or bvu:BVU_2699 | -
chenodeoxycholoyltaurine amidohydrolase | Taurochenodeoxycholate + H2O ⇌ Taurine + Chenodiol | cytosol | 3.5.1.24, 3.5.1.74 | mmed:Mame_02196 or bvu:BVU_2699 | -

Genes: mmed:Mame_02196, bvu:BVU_2699